Biosynthesis of cofactors - Bacillus anthracis HYU01 (part 1 of 2)
KEGG pathway banh01240
Organism: Bacillus anthracis HYU01 (Prokaryotes > Bacteria > Bacilli > Bacillus)
The steps and any description are KEGG's general ones. This genome's genes are matched to them by orthology.
Class: Pathway map

[Pimeloyl-ACP biosynthesis, BioC-BioH pathway, malonyl-ACP => pimeloyl-ACP (module M00572, complete in this genome)]
(1) Malonyl-[acyl-carrier protein] => Malonyl-[acp] methyl ester. S-Adenosyl-L-methionine + Malonyl-[acyl-carrier protein] <=> S-Adenosyl-L-homocysteine + Malonyl-[acp] methyl ester (R09543, EC 2.1.1.197). Catalysed by malonyl-CoA O-methyltransferase: HYU01_21185.
(2) Malonyl-[acp] methyl ester => 3-Ketoglutaryl-[acp] methyl ester. Malonyl-[acp] methyl ester + Malonyl-[acyl-carrier protein] <=> 3-Ketoglutaryl-[acp] methyl ester + CO2 + Acyl-carrier protein (R10115, EC 2.3.1.179). Catalysed by 3-oxoacyl-[acyl-carrier-protein] synthase II: HYU01_06110.
(3) 3-Ketoglutaryl-[acp] methyl ester => 3-Hydroxyglutaryl-[acp] methyl ester. 3-Ketoglutaryl-[acp] methyl ester + NADPH + H+ <=> 3-Hydroxyglutaryl-[acp] methyl ester + NADP+ (R10116, EC 1.1.1.100). Catalysed by 3-oxoacyl-[acyl-carrier protein] reductase: HYU01_00975, HYU01_09280, HYU01_15780, HYU01_16600, HYU01_16860, HYU01_17665, HYU01_19165, HYU01_19495, fabG (HYU01_23750).
(4) 3-Hydroxyglutaryl-[acp] methyl ester => Enoylglutaryl-[acp] methyl ester. 3-Hydroxyglutaryl-[acp] methyl ester <=> Enoylglutaryl-[acp] methyl ester + H2O (R10117, EC 4.2.1.59). Catalysed by 3-hydroxyacyl-[acyl-carrier-protein] dehydratase: HYU01_14360, HYU01_26890.
(5) Enoylglutaryl-[acp] methyl ester => Glutaryl-[acp] methyl ester. Enoylglutaryl-[acp] methyl ester + NADPH + H+ <=> Glutaryl-[acp] methyl ester + NADP+ (R10118, EC 1.3.1.10). Catalysed by enoyl-[acyl-carrier protein] reductase I: HYU01_06320.
(6) Glutaryl-[acp] methyl ester => 3-Ketopimeloyl-[acp] methyl ester. Glutaryl-[acp] methyl ester + Malonyl-[acyl-carrier protein] <=> 3-Ketopimeloyl-[acp] methyl ester + CO2 + Acyl-carrier protein (R10119, EC 2.3.1.179). Catalysed by 3-oxoacyl-[acyl-carrier-protein] synthase II: HYU01_06110.
(7) 3-Ketopimeloyl-[acp] methyl ester => 3-Hydroxypimeloyl-[acp] methyl ester. 3-Ketopimeloyl-[acp] methyl ester + NADPH + H+ <=> 3-Hydroxypimeloyl-[acp] methyl ester + NADP+ (R10120, EC 1.1.1.100). Catalysed by 3-oxoacyl-[acyl-carrier protein] reductase: HYU01_00975, HYU01_09280, HYU01_15780, HYU01_16600, HYU01_16860, HYU01_17665, HYU01_19165, HYU01_19495, fabG.
(8) 3-Hydroxypimeloyl-[acp] methyl ester => Enoylpimeloyl-[acp] methyl ester. 3-Hydroxypimeloyl-[acp] methyl ester <=> Enoylpimeloyl-[acp] methyl ester + H2O (R10121, EC 4.2.1.59). Catalysed by 3-hydroxyacyl-[acyl-carrier-protein] dehydratase: HYU01_14360, HYU01_26890.
(9) Enoylpimeloyl-[acp] methyl ester => Pimeloyl-[acyl-carrier protein] methyl ester. Enoylpimeloyl-[acp] methyl ester + NADPH + H+ <=> Pimeloyl-[acyl-carrier protein] methyl ester + NADP+ (R10122, EC 1.3.1.10). Catalysed by enoyl-[acyl-carrier protein] reductase I: HYU01_06320.
(10) Pimeloyl-[acyl-carrier protein] methyl ester => Pimeloyl-[acyl-carrier protein]. Pimeloyl-[acyl-carrier protein] methyl ester + H2O <=> Pimeloyl-[acyl-carrier protein] + Methanol (R09725, EC 3.1.1.85). Catalysed by pimeloyl-[acyl-carrier protein] methyl ester esterase: HYU01_21190.

[Riboflavin biosynthesis, plants and bacteria, GTP => riboflavin/FMN/FAD (module M00125, complete in this genome)]
(1) GTP => 2,5-Diamino-6-(5-phospho-D-ribosylamino)pyrimidin-4(3H)-one. GTP + 4 H2O <=> Formate + 2,5-Diamino-6-(5-phospho-D-ribosylamino)pyrimidin-4(3H)-one + 2 Orthophosphate (R00425, EC 3.5.4.25). Catalysed by 3,4-dihydroxy 2-butanone 4-phosphate synthase / GTP cyclohydrolase II: HYU01_21165.
(2) 2,5-Diamino-6-(5-phospho-D-ribosylamino)pyrimidin-4(3H)-one => 5-Amino-6-(5'-phosphoribosylamino)uracil. 2,5-Diamino-6-(5-phospho-D-ribosylamino)pyrimidin-4(3H)-one + H2O <=> 5-Amino-6-(5'-phosphoribosylamino)uracil + Ammonia (R03459, EC 3.5.4.26). Catalysed by diaminohydroxyphosphoribosylaminopyrimidine deaminase / 5-amino-6-(5-phosphoribosylamino)uracil reductase: HYU01_21155.
(3) 5-Amino-6-(5'-phosphoribosylamino)uracil => 5-Amino-6-(5'-phospho-D-ribitylamino)uracil. 5-Amino-6-(5'-phospho-D-ribitylamino)uracil + NADP+ <=> 5-Amino-6-(5'-phosphoribosylamino)uracil + NADPH + H+ (R03458, EC 1.1.1.193). Catalysed by diaminohydroxyphosphoribosylaminopyrimidine deaminase / 5-amino-6-(5-phosphoribosylamino)uracil reductase: HYU01_21155.
(4) 5-Amino-6-(5'-phospho-D-ribitylamino)uracil => 5-Amino-6-(1-D-ribitylamino)uracil. 5-Amino-6-(5'-phospho-D-ribitylamino)uracil + H2O <=> 5-Amino-6-(1-D-ribitylamino)uracil + Orthophosphate (R07280, EC 3.1.3.104). Catalysed by 5-amino-6-(5-phospho-D-ribitylamino)uracil phosphatase: HYU01_06070.
(5) New starting compound: D-Ribulose 5-phosphate => L-3,4-Dihydroxybutan-2-one 4-phosphate. D-Ribulose 5-phosphate <=> L-3,4-Dihydroxybutan-2-one 4-phosphate + Formate (R07281, EC 4.1.99.12). Catalysed by 3,4-dihydroxy 2-butanone 4-phosphate synthase / GTP cyclohydrolase II: HYU01_21165.
(6) 5-Amino-6-(1-D-ribitylamino)uracil + L-3,4-Dihydroxybutan-2-one 4-phosphate => 6,7-Dimethyl-8-(D-ribityl)lumazine. 5-Amino-6-(1-D-ribitylamino)uracil + L-3,4-Dihydroxybutan-2-one 4-phosphate <=> 6,7-Dimethyl-8-(D-ribityl)lumazine + 2 H2O + Orthophosphate (R04457, EC 2.5.1.78). Catalysed by 6,7-dimethyl-8-ribityllumazine synthase: ribH (HYU01_21170).
(7) 6,7-Dimethyl-8-(D-ribityl)lumazine => Riboflavin. 2 6,7-Dimethyl-8-(D-ribityl)lumazine <=> Riboflavin + 5-Amino-6-(1-D-ribitylamino)uracil (R00066, EC 2.5.1.9). Catalysed by riboflavin synthase: HYU01_21160.
(8) Riboflavin => FMN. ATP + Riboflavin <=> ADP + FMN (R00549, EC 2.7.1.26). Catalysed by riboflavin kinase / FMN adenylyltransferase: HYU01_19285.
(9) FMN => FAD. ATP + FMN <=> Diphosphate + FAD (R00161, EC 2.7.7.2). Catalysed by riboflavin kinase / FMN adenylyltransferase: HYU01_19285.

[Menaquinone biosynthesis, chorismate (+ polyprenyl-PP) => menaquinol (module M00116, complete in this genome)]
(1) Chorismate <=> Isochorismate (R01717, EC 5.4.4.2). Catalysed by menaquinone-specific isochorismate synthase: HYU01_24885.
(2) Isochorismate => 2-Succinyl-5-enolpyruvyl-6-hydroxy-3-cyclohexene-1-carboxylate. Isochorismate + 2-Oxoglutarate <=> 2-Succinyl-5-enolpyruvyl-6-hydroxy-3-cyclohexene-1-carboxylate + CO2 (R08165, EC 2.2.1.9). Catalysed by 2-succinyl-5-enolpyruvyl-6-hydroxy-3-cyclohexene-1-carboxylate synthase: HYU01_24880.
(3) 2-Succinyl-5-enolpyruvyl-6-hydroxy-3-cyclohexene-1-carboxylate => (1R,6R)-6-Hydroxy-2-succinylcyclohexa-2,4-diene-1-carboxylate. 2-Succinyl-5-enolpyruvyl-6-hydroxy-3-cyclohexene-1-carboxylate <=> (1R,6R)-6-Hydroxy-2-succinylcyclohexa-2,4-diene-1-carboxylate + Pyruvate (R08166, EC 4.2.99.20). Catalysed by 2-succinyl-6-hydroxy-2,4-cyclohexadiene-1-carboxylate synthase: HYU01_24875.
(4) (1R,6R)-6-Hydroxy-2-succinylcyclohexa-2,4-diene-1-carboxylate => 2-Succinylbenzoate. 2-Succinylbenzoate + H2O <=> (1R,6R)-6-Hydroxy-2-succinylcyclohexa-2,4-diene-1-carboxylate (R04031, EC 4.2.1.113). Catalysed by o-succinylbenzoate synthase: HYU01_24860.
(5) 2-Succinylbenzoate => 2-Succinylbenzoyl-CoA. ATP + 2-Succinylbenzoate + CoA <=> AMP + Diphosphate + 2-Succinylbenzoyl-CoA (R04030, EC 6.2.1.26). Catalysed by o-succinylbenzoate---CoA ligase: HYU01_24865.
(6) 2-Succinylbenzoyl-CoA => 1,4-Dihydroxy-2-naphthoyl-CoA. 2-Succinylbenzoyl-CoA <=> 1,4-Dihydroxy-2-naphthoyl-CoA + H2O (R07263, EC 4.1.3.36). Catalysed by naphthoate synthase: HYU01_24870.
(7) 1,4-Dihydroxy-2-naphthoyl-CoA => 1,4-Dihydroxy-2-naphthoate. 1,4-Dihydroxy-2-naphthoyl-CoA + H2O <=> 1,4-Dihydroxy-2-naphthoate + CoA (R07262, EC 3.1.2.28). Catalysed by 1,4-dihydroxy-2-naphthoyl-CoA hydrolase: HYU01_25185.
(8) 1,4-Dihydroxy-2-naphthoate + all-trans-Polyprenyl diphosphate => Demethylmenaquinol. all-trans-Polyprenyl diphosphate + 1,4-Dihydroxy-2-naphthoate <=> Demethylmenaquinol + Diphosphate + CO2 (R10757, EC 2.5.1.74). Catalysed by 1,4-dihydroxy-2-naphthoate polyprenyltransferase: HYU01_15690, HYU01_24895.
(9) Demethylmenaquinol => Menaquinol. Demethylmenaquinol + S-Adenosyl-L-methionine <=> Menaquinol + S-Adenosyl-L-homocysteine (R09736, EC 2.1.1.163). Catalysed by demethylmenaquinone methyltransferase / 2-methoxy-6-polyprenyl-1,4-benzoquinol methylase: HYU01_07775.

[Heme biosynthesis, bacteria, glutamyl-tRNA => coproporphyrin III => heme (module M00926, complete in this genome)]
(1) L-Glutamyl-tRNA(Glu) => (S)-4-Amino-5-oxopentanoate. L-Glutamyl-tRNA(Glu) + NADPH + H+ <=> (S)-4-Amino-5-oxopentanoate + tRNA(Glu) + NADP+ (R04109, EC 1.2.1.70). Catalysed by glutamyl-tRNA reductase: HYU01_22910.
(2) (S)-4-Amino-5-oxopentanoate => 5-Aminolevulinate. 5-Aminolevulinate <=> (S)-4-Amino-5-oxopentanoate (R02272, EC 5.4.3.8). Catalysed by glutamate-1-semialdehyde 2,1-aminomutase: HYU01_02815, HYU01_22885.
(3) 5-Aminolevulinate => Porphobilinogen. 2 5-Aminolevulinate <=> Porphobilinogen + 2 H2O (R00036, EC 4.2.1.24). Catalysed by porphobilinogen synthase: HYU01_22890.
(4) Porphobilinogen => Hydroxymethylbilane. 4 Porphobilinogen + H2O <=> Hydroxymethylbilane + 4 Ammonia (R00084, EC 2.5.1.61). Catalysed by hydroxymethylbilane synthase: HYU01_22900.
(5) Hydroxymethylbilane => Uroporphyrinogen III. Hydroxymethylbilane <=> Uroporphyrinogen III + H2O (R03165, EC 4.2.1.75). Catalysed by uroporphyrinogen-III synthase: HYU01_22895; uroporphyrinogen III methyltransferase / synthase: HYU01_10720.
(6) Uroporphyrinogen III => Coproporphyrinogen III. Uroporphyrinogen III <=> Coproporphyrinogen III + 4 CO2 (R03197, EC 4.1.1.37). Catalysed by uroporphyrinogen decarboxylase: HYU01_05625.
(7) Coproporphyrinogen III => Coproporphyrin III. Coproporphyrinogen III + 3 Oxygen <=> Coproporphyrin III + 3 Hydrogen peroxide (R04178, EC 1.3.3.15). Catalysed by protoporphyrinogen/coproporphyrinogen III oxidase: HYU01_05635, HYU01_12030.
(8) Coproporphyrin III => Fe-coproporphyrin III. Fe-coproporphyrin III + 2 H+ <=> Coproporphyrin III + Fe2+ (R11329, EC 4.99.1.9). Catalysed by protoporphyrin/coproporphyrin ferrochelatase: HYU01_05630, HYU01_06005.
(9) Fe-coproporphyrin III => Heme. Fe-coproporphyrin III + 2 Hydrogen peroxide <=> Heme + 2 CO2 + 4 H2O (R11522, EC 1.3.98.5). Catalysed by hydrogen peroxide-dependent heme synthase: HYU01_27515.

[Tetrahydrofolate biosynthesis, GTP => THF (module M00126, complete in this genome)]
(1) GTP => Formamidopyrimidine nucleoside triphosphate. GTP + H2O <=> Formamidopyrimidine nucleoside triphosphate (R00428, EC 3.5.4.16). Catalysed by GTP cyclohydrolase IA: HYU01_07765.
(2) Formamidopyrimidine nucleoside triphosphate => 2,5-Diaminopyrimidine nucleoside triphosphate. Formamidopyrimidine nucleoside triphosphate + H2O <=> 2,5-Diaminopyrimidine nucleoside triphosphate + Formate (R05046, EC 3.5.4.16). Catalysed by GTP cyclohydrolase IA: HYU01_07765.
(3) 2,5-Diaminopyrimidine nucleoside triphosphate <=> 2,5-Diamino-6-(5'-triphosphoryl-3',4'-trihydroxy-2'-oxopentyl)-amino-4-oxopyrimidine (R05048, EC 3.5.4.16). Catalysed by GTP cyclohydrolase IA: HYU01_07765.
(4) 2,5-Diamino-6-(5'-triphosphoryl-3',4'-trihydroxy-2'-oxopentyl)-amino-4-oxopyrimidine => 7,8-Dihydroneopterin 3'-triphosphate. 7,8-Dihydroneopterin 3'-triphosphate + H2O <=> 2,5-Diamino-6-(5'-triphosphoryl-3',4'-trihydroxy-2'-oxopentyl)-amino-4-oxopyrimidine (R04639, EC 3.5.4.16). Catalysed by GTP cyclohydrolase IA: HYU01_07765.
(5) 7,8-Dihydroneopterin 3'-triphosphate => Dihydroneopterin phosphate. 7,8-Dihydroneopterin 3'-triphosphate + H2O <=> Dihydroneopterin phosphate + Diphosphate (R04638, EC 3.6.1.67). Catalysed by dihydroneopterin triphosphate diphosphatase: HYU01_13470.
(6) Dihydroneopterin phosphate => 7,8-Dihydroneopterin. Reaction R04621. No gene is listed for this step.
Alternative to steps 5-6: 7,8-Dihydroneopterin 3'-triphosphate => 7,8-Dihydroneopterin. 7,8-Dihydroneopterin 3'-triphosphate + 3 H2O <=> 7,8-Dihydroneopterin + 3 Orthophosphate (R04620, EC 3.1.3.1). Catalysed by alkaline phosphatase: HYU01_14835, HYU01_22305.
(7) 7,8-Dihydroneopterin => 6-(Hydroxymethyl)-7,8-dihydropterin. 7,8-Dihydroneopterin <=> Glycolaldehyde + 6-(Hydroxymethyl)-7,8-dihydropterin (R03504, EC 4.1.2.25). Catalysed by 7,8-dihydroneopterin aldolase/epimerase/oxygenase: HYU01_00410.
(8) 6-(Hydroxymethyl)-7,8-dihydropterin => 6-Hydroxymethyl-7,8-dihydropterin diphosphate. ATP + 6-(Hydroxymethyl)-7,8-dihydropterin <=> AMP + 6-Hydroxymethyl-7,8-dihydropterin diphosphate (R03503, EC 2.7.6.3). Catalysed by 2-amino-4-hydroxy-6-hydroxymethyldihydropteridine diphosphokinase: HYU01_00415.
(9) From the product of step 7: 6-(Hydroxymethyl)-7,8-dihydropterin => Dihydropteroate. 6-(Hydroxymethyl)-7,8-dihydropterin + 4-Aminobenzoate <=> Dihydropteroate + H2O (R03066, EC 2.5.1.15). Catalysed by dihydropteroate synthase: HYU01_00405.
(10) From the product of step 8: 6-Hydroxymethyl-7,8-dihydropterin diphosphate => Dihydropteroate. 6-Hydroxymethyl-7,8-dihydropterin diphosphate + 4-Aminobenzoate <=> Diphosphate + Dihydropteroate (R03067, EC 2.5.1.15). Catalysed by dihydropteroate synthase: HYU01_00405.
(11) Dihydropteroate => Dihydrofolate. ATP + Dihydropteroate + L-Glutamate <=> ADP + Orthophosphate + Dihydrofolate (R02237, EC 6.3.2.12, 6.3.2.17). Catalysed by dihydrofolate synthase / folylpolyglutamate synthase: HYU01_22865.
(12) Dihydrofolate <=> Tetrahydrofolate. Tetrahydrofolate + NAD+ <=> Dihydrofolate + NADH + H+ (R00936, EC 1.5.1.3). Catalysed by dihydrofolate reductase: HYU01_11160. Alternatively: Tetrahydrofolate + NADP+ <=> Dihydrofolate + NADPH + H+ (R00939, EC 1.5.1.3). Catalysed by dihydrofolate reductase: HYU01_11160.

[Siroheme biosynthesis, glutamyl-tRNA => siroheme (module M00846, complete in this genome)]
(1) L-Glutamyl-tRNA(Glu) => (S)-4-Amino-5-oxopentanoate. Reaction R04109 (HYU01_22910), as in step 1 of module M00926.
(2) (S)-4-Amino-5-oxopentanoate => 5-Aminolevulinate. Reaction R02272 (HYU01_02815, HYU01_22885), as in step 2 of module M00926.
(3) 5-Aminolevulinate => Porphobilinogen. Reaction R00036 (HYU01_22890), as in step 3 of module M00926.
(4) Porphobilinogen => Hydroxymethylbilane. Reaction R00084 (HYU01_22900), as in step 4 of module M00926.
(5) Hydroxymethylbilane => Uroporphyrinogen III. Reaction R03165 (HYU01_22895, HYU01_10720), as in step 5 of module M00926.
(6) Uroporphyrinogen III => Precorrin 2. 2 S-Adenosyl-L-methionine + Uroporphyrinogen III <=> 2 S-Adenosyl-L-homocysteine + Precorrin 2 (R03194, EC 2.1.1.107). Catalysed by uroporphyrin-III C-methyltransferase: HYU01_07330; uroporphyrinogen III methyltransferase / synthase: HYU01_10720.
(7) Precorrin 2 => Sirohydrochlorin. Precorrin 2 + NAD+ <=> Sirohydrochlorin + NADH + H+ (R03947, EC 1.3.1.76). Catalysed by precorrin-2 dehydrogenase: HYU01_07340, HYU01_10710.
(8) Sirohydrochlorin => Siroheme. Siroheme + 2 H+ <=> Fe2+ + Sirohydrochlorin (R02864, EC 4.99.1.4). Catalysed by sirohydrochlorin ferrochelatase: HYU01_07335.

[Pyrimidine ribonucleotide biosynthesis, UMP => UDP/UTP,CDP/CTP (module M00052, complete in this genome)]
(1) UMP <=> UDP. ATP + UMP <=> ADP + UDP (R00158, EC 2.7.4.22). Catalysed by uridylate kinase: pyrH (HYU01_09025), pyrH (HYU01_19365).
(2) UDP <=> UTP. ATP + UDP <=> ADP + UTP (R00156, EC 2.7.4.6). Catalysed by nucleoside-diphosphate kinase: HYU01_07785.
(3) UTP => CTP. ATP + UTP + Ammonia <=> ADP + Orthophosphate + CTP (R00571, EC 6.3.4.2). Catalysed by CTP synthase: HYU01_27265. Alternatively: ATP + UTP + L-Glutamine + H2O <=> ADP + Orthophosphate + CTP + L-Glutamate (R00573, EC 6.3.4.2). Catalysed by CTP synthase: HYU01_27265.
(4) CTP <=> CDP. ATP + CDP <=> ADP + CTP (R00570, EC 2.7.4.6). Catalysed by nucleoside-diphosphate kinase: HYU01_07785.

[NAD biosynthesis, aspartate => quinolinate => NAD (module M00115, complete in this genome)]
(1) L-Aspartate => Iminoaspartate. L-Aspartate + Oxygen <=> Iminoaspartate + Hydrogen peroxide (R00481, EC 1.4.3.16). Catalysed by L-aspartate oxidase: HYU01_22730.
(2) Iminoaspartate => Quinolinate. Quinolinate + 2 H2O + Orthophosphate <=> Iminoaspartate + Glycerone phosphate (R04292, EC 2.5.1.72). Catalysed by quinolinate synthase: HYU01_22720.
(3) Quinolinate => Nicotinate D-ribonucleotide. Nicotinate D-ribonucleotide + Diphosphate + CO2 <=> Quinolinate + 5-Phospho-alpha-D-ribose 1-diphosphate (R03348, EC 2.4.2.19). Catalysed by nicotinate-nucleotide pyrophosphorylase (carboxylating): HYU01_22725.
(4) Nicotinate D-ribonucleotide => Deamino-NAD+. ATP + Nicotinate D-ribonucleotide <=> Diphosphate + Deamino-NAD+ (R03005, EC 2.7.7.18). Catalysed by nicotinate-nucleotide adenylyltransferase: HYU01_22235.
(5) Deamino-NAD+ => NAD+. ATP + Deamino-NAD+ + Ammonia <=> AMP + Diphosphate + NAD+ (R00189, EC 6.3.1.5). Catalysed by NAD+ synthase: HYU01_10005.

[Pantothenate biosynthesis, valine/L-aspartate => pantothenate (module M00119, complete in this genome)]
(1) L-Valine <=> 3-Methyl-2-oxobutanoic acid. L-Valine + 2-Oxoglutarate <=> 3-Methyl-2-oxobutanoic acid + L-Glutamate (R01214, EC 2.6.1.42). Catalysed by branched-chain amino acid aminotransferase: HYU01_07180, HYU01_09285.
(2) 3-Methyl-2-oxobutanoic acid => 2-Dehydropantoate. 5,10-Methylenetetrahydrofolate + 3-Methyl-2-oxobutanoic acid + H2O <=> Tetrahydrofolate + 2-Dehydropantoate (R01226, EC 2.1.2.11). Catalysed by 3-methyl-2-oxobutanoate hydroxymethyltransferase: HYU01_07905.
(3) 2-Dehydropantoate => (R)-Pantoate. (R)-Pantoate + NADP+ <=> 2-Dehydropantoate + NADPH + H+ (R02472, EC 1.1.1.169). Catalysed by 2-dehydropantoate 2-reductase: HYU01_09460, HYU01_19850.
(4) New starting compound: L-Aspartate => beta-Alanine. L-Aspartate <=> beta-Alanine + CO2 (R00489, EC 4.1.1.11). Catalysed by aspartate 1-decarboxylase: HYU01_07915.
(5) (R)-Pantoate + beta-Alanine => Pantothenate. ATP + (R)-Pantoate + beta-Alanine <=> AMP + Diphosphate + Pantothenate (R02473, EC 6.3.2.1). Catalysed by pantoate--beta-alanine ligase: HYU01_07910.

[Coenzyme A biosynthesis, pantothenate => CoA (module M00120, complete in this genome)]
(1) Pantothenate => D-4'-Phosphopantothenate. ATP + Pantothenate <=> ADP + D-4'-Phosphopantothenate (R03018, EC 2.7.1.33). Catalysed by type III pantothenate kinase: HYU01_00375; type II pantothenate kinase: HYU01_14365.
(2) D-4'-Phosphopantothenate => (R)-4'-Phosphopantothenoyl-L-cysteine. CTP + D-4'-Phosphopantothenate + L-Cysteine <=> CMP + Diphosphate + (R)-4'-Phosphopantothenoyl-L-cysteine (R04231, EC 6.3.2.5). Catalysed by phosphopantothenoylcysteine decarboxylase / phosphopantothenate---cysteine ligase: HYU01_19590.
(3) (R)-4'-Phosphopantothenoyl-L-cysteine => Pantetheine 4'-phosphate. (R)-4'-Phosphopantothenoyl-L-cysteine <=> Pantetheine 4'-phosphate + CO2 (R03269, EC 4.1.1.36). Catalysed by phosphopantothenoylcysteine decarboxylase / phosphopantothenate---cysteine ligase: HYU01_19590.
(4) Pantetheine 4'-phosphate => Dephospho-CoA. ATP + Pantetheine 4'-phosphate <=> Diphosphate + Dephospho-CoA (R03035, EC 2.7.7.3). Catalysed by pantetheine-phosphate adenylyltransferase: HYU01_20245.
(5) Dephospho-CoA => CoA. ATP + Dephospho-CoA <=> ADP + CoA (R00130, EC 2.7.1.24). Catalysed by dephospho-CoA kinase: HYU01_23525.

[Biotin biosynthesis, pimeloyl-ACP/CoA => biotin (module M00123, complete in this genome)]
(1) Pimeloyl-[acyl-carrier protein] => 8-Amino-7-oxononanoate. Pimeloyl-[acyl-carrier protein] + L-Alanine <=> 8-Amino-7-oxononanoate + Acyl-carrier protein + CO2 (R10124, EC 2.3.1.47). Catalysed by 8-amino-7-oxononanoate synthase: HYU01_21195.
(2) New starting compound: Pimeloyl-CoA => 8-Amino-7-oxononanoate. Pimeloyl-CoA + L-Alanine <=> 8-Amino-7-oxononanoate + CoA + CO2 (R03210, EC 2.3.1.47). Catalysed by 8-amino-7-oxononanoate synthase: HYU01_21195.
(3) 8-Amino-7-oxononanoate => 7,8-Diaminononanoate. S-Adenosyl-L-methionine + 8-Amino-7-oxononanoate <=> S-Adenosyl-4-methylthio-2-oxobutanoate + 7,8-Diaminononanoate (R03231, EC 2.6.1.62). Catalysed by adenosylmethionine---8-amino-7-oxononanoate aminotransferase: HYU01_21205.
(4) 7,8-Diaminononanoate => Dethiobiotin. ATP + 7,8-Diaminononanoate + CO2 <=> ADP + Orthophosphate + Dethiobiotin (R03182, EC 6.3.3.3). Catalysed by dethiobiotin synthetase: HYU01_21200.
(5) Dethiobiotin => Biotin. Dethiobiotin + Sulfur donor + 2 S-Adenosyl-L-methionine + 2 e- + 2 H+ <=> Biotin + 2 L-Methionine + 2 5'-Deoxyadenosine (R01078, EC 2.8.1.6). Catalysed by biotin synthase: HYU01_21180.

[Molybdenum cofactor biosynthesis, GTP => molybdenum cofactor (module M00880, complete in this genome)]
(1) GTP => (8S)-3',8-Cyclo-7,8-dihydroguanosine 5'-triphosphate. GTP + S-Adenosyl-L-methionine + Reduced acceptor <=> (8S)-3',8-Cyclo-7,8-dihydroguanosine 5'-triphosphate + 5'-Deoxyadenosine + L-Methionine + Acceptor (R09394, EC 4.1.99.22). Catalysed by GTP 3',8-cyclase: HYU01_10670, HYU01_17735, HYU01_24245.
(2) (8S)-3',8-Cyclo-7,8-dihydroguanosine 5'-triphosphate => Precursor Z. (8S)-3',8-Cyclo-7,8-dihydroguanosine 5'-triphosphate + H2O <=> Precursor Z + Diphosphate (R11372, EC 4.6.1.17). Catalysed by cyclic pyranopterin monophosphate synthase: HYU01_24235.
